SRR9205559.asm1 (Gibbons-Lab/2021_microbiome_course_data): Nucleotides
Organism: an organism or community that the file does not name
7 reactions and 7 genes.
The model file names no subsystems; reactions are grouped by the subsystem or pathway that their identifiers have in BiGG, VMH, KEGG or MetaCyc, so a group may be only a fragment of its pathway.

reaction | equation | compartment | EC | gene rule | PMID
Adenylate kinase (d form) | DAMP + DATP <=> 2 DADP | cytosol | - | k141_84_58 | -
3'-Phospho-5'-adenylyl sulfate 3'-phosphohydrolase | H2O + 3'-Phosphoadenylyl sulfate => Adenosine 5'-phosphosulfate + Phosphate | cytosol | 3.1.3.7 | k141_49_71 | -
Adenylate kinase | CMP + CTP <=> 2 CDP | cytosol | - | k141_84_58 | -
Adenylate kinase | CTP + DCMP <=> CDP + DCDP | cytosol | - | k141_84_58 | -
Nucleoside-diphosphatase (dUDP) | DUDP + H2O => DUMP + H+ + Phosphate | cytosol | 3.6.1.23 | k141_85_119 | -
Nucleoside-diphosphate kinase (ATP dIDP) | ATP + DIDP; 2'-deoxyinosine-5'-diphosphate(3-) <=> ADP + DITP(4-) | cytosol | 2.7.4.6 | k141_4_90 or k141_84_58 | -
Sulfate adenylyltransferase | ATP + H+ + Sulfate => Adenosine 5'-phosphosulfate + Diphosphate | cytosol | 2.7.7.4 | k141_49_73 or (k141_49_74 and k141_49_75) | -

Genes: k141_84_58, k141_49_71, k141_85_119, k141_4_90, k141_49_73, k141_49_74, k141_49_75